One subsystem of Smeli (uditakankananonononono/mega27-02-virtual-cell), a genome-scale metabolic model of Sinorhizobium meliloti 1021: 14 reactions and 3 genes.
The model file names no subsystems; reactions are grouped by the subsystem or pathway that their identifiers have in BiGG, VMH, KEGG or MetaCyc, so a group may be only a fragment of its pathway.

1. Benzyl alcohol dehydrogenase, EC 1.1.1.1, 1.1.1.21, 1.1.1.90
   Benzyl alcohol + NAD+ ⇌ Benzaldehyde + H+ + NADH  (cytosol)

2. Benzaldehyde dehydrogenase, EC 1.2.1.28, 1.2.1.29
   Benzaldehyde + H2O + NAD+ ⇌ Benzoate + 2 H+ + NADH  (cytosol)
   Genes: SM_b21539

3. Benzoate CoA ligase, EC 6.2.1.25
   ATP + Benzoate + CoA + 4 H+ → AMP + Benzoyl-CoA + Diphosphate  (cytosol)

4. Benzoylsuccinyl-CoA thiolase
   CoA + 4 H+ + O-Succinylbenzoyl-CoA ⇌ Benzoyl-CoA + Succinyl-CoA  (cytosol)

5. Succinyl:benzoate CoA transferase
   Benzoate + 4 H+ + Succinyl-CoA ⇌ Benzoyl-CoA + Succinate  (cytosol)
   Genes: SMa1176

6. Benzylsuccinate CoA-transferase, EC 2.8.3.15
   Benzylsuccinate + Succinyl-CoA ⇌ Benzylsuccinyl-CoA + Succinate  (cytosol)

7. Benzylsuccinyl-CoA dehydrogenase
   Benzylsuccinyl-CoA + FAD ⇌ FADH2 + E-Phenylitaconyl-CoA  (cytosol)

8. Phenylitaconyl-CoA hydratase, EC 4.2.1.-
   H2O + E-Phenylitaconyl-CoA ⇌ (Hydroxymethylphenyl)succinyl-CoA  (cytosol)

9. 2-[hydroxy(phenyl)methyl]-succinyl-CoA dehydrogenase
   (Hydroxymethylphenyl)succinyl-CoA + NAD+ ⇌ H+ + NADH + O-Succinylbenzoyl-CoA  (cytosol)
   Genes: SMc02041

10. Succinyl:4-hydroxybenzoate CoA transferase
   4-Hydroxybenzoate + Succinyl-CoA ⇌ 4 hydroxybenoyl CoA + Succinate  (cytosol)
   Genes: SMa1176

11. Benzylsuccinate synthase, EC 4.1.99.11
   Fumarate + Toluene ⇌ Benzylsuccinate  (cytosol)

12. P-cresol methylhydroxylase / 4-hydroxybenzyl alcohol dehydrogenase(membrane bound, enzyme)
   4-Hydroxy-benzyl alcohol [periplasm] + Menaquinone 8 [cytosol] → 4-Hydroxybenzaldehyde [periplasm] + Menaquinol 8 [cytosol]

13. 4-hydroxybenzaldehyde dehydrogenase, EC 1.2.1.28, 1.2.1.64
   4-Hydroxybenzaldehyde + H2O + NAD+ ⇌ 4-Hydroxybenzoate + 2 H+ + NADH  (cytosol)
   Genes: SM_b21539

14. 4-hydroxybenzoate--coenzyme A ligase, EC 6.2.1.27
   4-Hydroxybenzoate + ATP + CoA → 4 hydroxybenoyl CoA + AMP + Diphosphate  (cytosol)

Genes: SM_b21539, SMc02041, SMa1176

Subsystem: Aromatic Compound degradation